One subsystem of KBase model GCF_000331735.1, a genome-scale metabolic model of Myxococcus stipitatus DSM 14675: 15 reactions and 21 genes.
The model file names no subsystems; reactions are grouped by the subsystem or pathway that their identifiers have in BiGG, VMH, KEGG or MetaCyc, so a group may be only a fragment of its pathway.

1. 5-Amino-2-oxopentanoate:2-oxoglutarate aminotransferase, EC 2.6.1.9
   2-Oxoglutarate + L-histidinol-phosphate <-> L-Glutamate + imidazole acetol-phosphate  (cytosol)
   Genes: MYSTI_RS18425

2. 1-(5-phospho-D-ribosyl)-ATP:diphosphate phospho-alpha-D-ribosyl-transferase, EC 2.4.2.17
   ATP + PRPP -> PPi + H+ + Phosphoribosyl-ATP  (cytosol)
   Genes: MYSTI_RS18415

3. Phosphoribosyl-ATP pyrophosphohydrolase, EC 3.6.1.31
   H2O + Phosphoribosyl-ATP -> PPi + 2 H+ + Phosphoribosyl-AMP  (cytosol)
   Genes: MYSTI_RS18455

4. 1-(5-phospho-D-ribosyl)-AMP 1,6-hydrolase, EC 3.5.4.19
   H2O + Phosphoribosyl-AMP <-> phosphoribosylformiminoaicar-phosphate  (cytosol)
   Genes: MYSTI_RS18455

5. N-(5'-Phospho-D-ribosylformimino)-5-amino-1- (5''-phospho-D-ribosyl)-4-imidazolecarboxamide ketol-isomerase, EC 5.3.1.16
   H+ + phosphoribosylformiminoaicar-phosphate <-> phosphoribulosylformimino-AICAR-phosphate  (cytosol)
   Genes: MYSTI_RS18435

6. Imidazole-glycerol-3-phosphate synthase, EC 2.4.2.-, 4.1.3.-, 4.3.2.10
   L-Glutamine + phosphoribulosylformimino-AICAR-phosphate -> L-Glutamate + 2 H+ + D-erythro-imidazol-glycerol-phosphate + AICAR  (cytosol)
   Genes: MYSTI_RS18445 and MYSTI_RS18430

7. D-erythro-1-(Imidazol-4-yl)glycerol 3-phosphate hydro-lyase, EC 4.2.1.19
   D-erythro-imidazol-glycerol-phosphate -> H2O + imidazole acetol-phosphate  (cytosol)
   Genes: MYSTI_RS18440

8. L-Histidinol-phosphate phosphohydrolase, EC 3.1.3.15
   H2O + L-histidinol-phosphate -> Phosphate + L-Histidinol  (cytosol)
   Genes: MYSTI_RS18450

9. L-Histidinol:NAD+ oxidoreductase, EC 1.1.1.23
   NAD + L-Histidinol <-> NADH + H+ + L-Histidinal  (cytosol)
   Genes: MYSTI_RS18420

10. L-Histidinal:NAD+ oxidoreductase, EC 1.1.1.23
   H2O + NAD + L-Histidinal -> NADH + 2 H+ + L-Histidine  (cytosol)
   Genes: MYSTI_RS18420

11. L-histidine ammonia-lyase (urocanate-forming), EC 4.3.1.3
   L-Histidine -> NH3 + Urocanate  (cytosol)
   Genes: MYSTI_RS24955 and MYSTI_RS22340

12. 4,5-Dihydro-4-oxo-5-imidazolepropanoate hydro-lyase, EC 4.2.1.49
   H+ + 4-Imidazolone-5-propanoate <-> H2O + Urocanate  (cytosol)
   Genes: MYSTI_RS24055

13. 4-imidazolone-5-propanoate amidohydrolase, EC 3.5.2.7
   H2O + H+ + 4-Imidazolone-5-propanoate -> N-Formimino-L-glutamate  (cytosol)
   Genes: MYSTI_RS24065

14. N-Formimino-L-glutamate iminohydrolase, EC 3.5.3.13
   H2O + N-Formimino-L-glutamate <-> NH3 + N-Formyl-L-glutamate  (cytosol)
   Genes: MYSTI_RS05285

15. Imidazole acetaldehyde:NAD+ oxidoreductase, EC 1.2.1.3
   H2O + NAD + Imidazole acetaldehyde -> NADH + 2 H+ + 4-Imidazoleacetate  (cytosol)
   Genes: MYSTI_RS27455 and MYSTI_RS36525 and MYSTI_RS09805 and MYSTI_RS03140 and MYSTI_RS03145 and MYSTI_RS24680 and MYSTI_RS30885

Subsystem: Histidine metabolism